bin46.mdl (vicru93/Community-scale-metabolic-modelling-in-AD), a genome-scale metabolic model of an organism or community that the file does not name: subsystems with one or two reactions
The model file names no subsystems; reactions are grouped by the subsystem or pathway that their identifiers have in BiGG, VMH, KEGG or MetaCyc, so a group may be only a fragment of its pathway.

Amino Acid Metabolism
1. aminopeptidase, EC 3.4.13.18
   H2O + gly-asp-L ⇌ Glycine + L-Aspartate  (cytosol)
   Genes: (bin46.fa_assembly.RAST.CDS.3029_mRNA and bin46.fa_assembly.RAST.CDS.3748 and bin46.fa_assembly.RAST.CDS.2974_mRNA and bin46.fa_assembly.RAST.CDS.2974 and bin46.fa_assembly.RAST.CDS.3029 and bin46.fa_assembly.RAST.CDS.3748_mRNA) or (bin46.fa_assembly.RAST.CDS.472 and bin46.fa_assembly.RAST.CDS.472_mRNA)
2. methionyl aminopeptidase
   H2O + gly-glu-L ⇌ L-Glutamate + Glycine  (cytosol)
   Genes: (bin46.fa_assembly.RAST.CDS.3029_mRNA and bin46.fa_assembly.RAST.CDS.3748 and bin46.fa_assembly.RAST.CDS.2974_mRNA and bin46.fa_assembly.RAST.CDS.2974 and bin46.fa_assembly.RAST.CDS.3029 and bin46.fa_assembly.RAST.CDS.3748_mRNA) or (bin46.fa_assembly.RAST.CDS.472 and bin46.fa_assembly.RAST.CDS.472_mRNA)

glycerol-3-phosphate to cytochrome bo oxidase electron transfer
1. sn-glycerol 3-phosphate:ubiquinone-8 oxidoreductase, EC 1.1.5.3, 1.1.99.5
   Glycerol-3-phosphate + Ubiquinone-8 → Glycerone-phosphate + Ubiquinol-8  (cytosol)
   Genes: bin46.fa_assembly.RAST.CDS.729 and bin46.fa_assembly.RAST.CDS.729_mRNA
2. anaerobic glycerol-3-phosphate dehydrogenase, EC 1.1.5.3, 1.1.99.5
   Glycerol-3-phosphate + 2-Demethylmenaquinone 8 → Glycerone-phosphate + 2-Demethylmenaquinol 8  (cytosol)
   Genes: bin46.fa_assembly.RAST.CDS.729 and bin46.fa_assembly.RAST.CDS.729_mRNA

Cysteine Metabolism
1. O3-acetyl-L-serine:thiosulfate 2-amino-2-carboxyethyltransferase (reducing, L-cysteine-forming), EC 2.5.1.47, 2.5.1.49
   H2S2O3 + O-Acetyl-L-serine + trdrd → Acetate + H+ + Sulfite + L-Cysteine + trdox  (cytosol)
   Genes: bin46.fa_assembly.RAST.CDS.1005 and bin46.fa_assembly.RAST.CDS.2219_mRNA and bin46.fa_assembly.RAST.CDS.2219 and bin46.fa_assembly.RAST.CDS.1005_mRNA
2. Adenosine 3',5'-bisphosphate 3'-phosphohydrolase, EC 3.1.3.7
   H2O + Adenosine 3-5-bisphosphate → Phosphate + AMP  (cytosol)

2-deoxy-D-glucose 6-phosphate degradation
1. 2-deoxy-D-gluconate 3-dehydrogenase, EC 1.1.1.125
   NAD + 2-Deoxy-D-gluconate ⇌ NADH + H+ + 3-Dehydro-2-deoxy-D-gluconate  (cytosol)
   Genes: bin46.fa_assembly.RAST.CDS.3257

Inositol phosphate metabolism
1. 1D-myo-Inositol 1-phosphate phosphohydrolase, EC 3.1.3.25
   H2O + Inositol 1-phosphate → Phosphate + L-Inositol  (cytosol)
   Genes: bin46.fa_assembly.RAST.CDS.1514_mRNA and bin46.fa_assembly.RAST.CDS.1514
2. 1D-myo-Inositol 4-phosphate phosphohydrolase, EC 3.1.3.25
   H2O + Inositol 4-phosphate → Phosphate + L-Inositol  (cytosol)
   Genes: bin46.fa_assembly.RAST.CDS.1514_mRNA and bin46.fa_assembly.RAST.CDS.1514

Purine and Pyrimidine Biosynthesis
1. dihydroorotic acid (menaquinone-8), EC 1.3.3.1
   S-Dihydroorotate + Menaquinone 8 → Orotate + Menaquinol 8  (cytosol)
   Genes: bin46.fa_assembly.RAST.CDS.125 and bin46.fa_assembly.RAST.CDS.125_mRNA
2. guanylate kinase (GMP:dATP)
   H+ + dATP + GMP ⇌ GDP + dADP  (cytosol)
   Genes: bin46.fa_assembly.RAST.CDS.3333 and bin46.fa_assembly.RAST.CDS.3333_mRNA

Selenoamino acid metabolism
1. ATP:L-selenomethione S-adenosyltransferase, EC 2.5.1.6
   H2O + ATP + Selenomethionine → Phosphate + PPi + H+ + Se-Adenosylselenomethionine  (cytosol)
   Genes: bin46.fa_assembly.RAST.CDS.1724_mRNA and bin46.fa_assembly.RAST.CDS.1724 and bin46.fa_assembly.RAST.CDS.3664_mRNA and bin46.fa_assembly.RAST.CDS.3664

Vitamin B6 metabolism
1. NAD-dependent threonine 4-phosphate dehydrogenase, EC 1.1.1.262
   NAD + 4-(Phosphonooxy)-threonine ⇌ NADH + H+ + 2-Amino-3-oxo-4-phosphonooxybutyrate  (cytosol)
   Genes: bin46.fa_assembly.RAST.CDS.3379 and bin46.fa_assembly.RAST.CDS.3379_mRNA
2. Pyridoxal 5-phosphate synthase
   L-Glutamine + Glyceraldehyde3-phosphate + D-Ribulose5-phosphate → 3 H2O + Phosphate + Pyridoxal phosphate + L-Glutamate + H+  (cytosol)

poly(ribitol phosphate) wall teichoic acid biosynthesis I (B. subtilis)
1. UDP-N-acetyl-D-mannosamine:N-acetyl-beta-D-glucosaminyldiphosphoundecaprenol beta-1,4-N-acetylmannosaminyltransferase, EC 2.4.1.187
   UDP-N-acetyl-D-mannosamine + Undecaprenyl diphospho N-acetyl-glucosamine ⇌ UDP + N-Acetyl-beta-D-mannosaminyl-1,4-N-acetyl-D- glucosaminyldiphosphoundecaprenol  (cytosol)
   Genes: bin46.fa_assembly.RAST.CDS.1737_mRNA and bin46.fa_assembly.RAST.CDS.2722 and bin46.fa_assembly.RAST.CDS.2722_mRNA and bin46.fa_assembly.RAST.CDS.1737

Steroid hormone biosynthesis
1. Estrone 3-sulfate sulfohydrolase, EC 3.1.6.1, 3.1.6.2
   H2O + Estrone 3-sulfate ⇌ Sulfate + H+ + Estrone  (cytosol)
   Genes: bin46.fa_assembly.RAST.CDS.2407_mRNA and bin46.fa_assembly.RAST.CDS.2617_mRNA and bin46.fa_assembly.RAST.CDS.17_mRNA and bin46.fa_assembly.RAST.CDS.2597 and bin46.fa_assembly.RAST.CDS.2597_mRNA and bin46.fa_assembly.RAST.CDS.2199_mRNA and bin46.fa_assembly.RAST.CDS.2598_mRNA and bin46.fa_assembly.RAST.CDS.1898 and bin46.fa_assembly.RAST.CDS.2598 and bin46.fa_assembly.RAST.CDS.2199 and bin46.fa_assembly.RAST.CDS.17 and bin46.fa_assembly.RAST.CDS.2617 and bin46.fa_assembly.RAST.CDS.2407 and bin46.fa_assembly.RAST.CDS.806 and bin46.fa_assembly.RAST.CDS.806_mRNA and bin46.fa_assembly.RAST.CDS.1898_mRNA

L-lysine biosynthesis I
1. L-Aspartate-4-semialdehyde hydro-lyase (adding pyruvate and cyclizing), EC 4.2.1.52
   Pyruvate + L-Aspartate4-semialdehyde → 2 H2O + H+ + Dihydrodipicolinate  (cytosol)
   Genes: bin46.fa_assembly.RAST.CDS.3397 and bin46.fa_assembly.RAST.CDS.2712 and bin46.fa_assembly.RAST.CDS.2712_mRNA and bin46.fa_assembly.RAST.CDS.3397_mRNA

Carbon fixation in photosynthetic organisms
1. Sedoheptulose 1,7-bisphosphate D-glyceraldehyde-3-phosphate-lyase, EC 4.1.2.13, 4.1.2.-
   Sedoheptulose 1,7-bisphosphate ⇌ Glycerone-phosphate + D-Erythrose4-phosphate  (cytosol)
   Genes: (bin46.fa_assembly.RAST.CDS.3062 and bin46.fa_assembly.RAST.CDS.3062_mRNA) or (bin46.fa_assembly.RAST.CDS.386_mRNA and bin46.fa_assembly.RAST.CDS.386)
2. D-Fructose 6-phosphate:D-glyceraldehyde-3-phosphate glycolaldehyde transferase, EC 2.2.1.1
   D-fructose-6-phosphate + Glyceraldehyde3-phosphate ⇌ D-Xylulose5-phosphate + D-Erythrose4-phosphate  (cytosol)
   Genes: (bin46.fa_assembly.RAST.CDS.2328 and bin46.fa_assembly.RAST.CDS.2328_mRNA and bin46.fa_assembly.RAST.CDS.2543 and bin46.fa_assembly.RAST.CDS.2781_mRNA and bin46.fa_assembly.RAST.CDS.2543_mRNA and bin46.fa_assembly.RAST.CDS.2781) or (bin46.fa_assembly.RAST.CDS.3634_mRNA and bin46.fa_assembly.RAST.CDS.2886 and bin46.fa_assembly.RAST.CDS.3634 and bin46.fa_assembly.RAST.CDS.2886_mRNA) or (bin46.fa_assembly.RAST.CDS.3633 and bin46.fa_assembly.RAST.CDS.3633_mRNA)

Peptidoglycan Metabolism
1. Undecaprenyl-diphospho-N-acetylmuramoyl-(N-acetylglucosamine)-, EC 6.3.1.2
   ATP + NH3 + Undecaprenyl-diphospho-N-acetylmuramoyl-(N-acetylglucosamine)-L-alanyl-D-glutamyl-L-lysyl-D-alanyl-D-alanine → ADP + Phosphate + H+ + Undecaprenyl-diphospho-N-acetylmuramoyl-(N-acetylglucosamine)-L-alanyl-D-glutaminyl-L-lysyl-D-alanyl-D-alanine  (cytosol)
   Genes: bin46.fa_assembly.RAST.CDS.2379_mRNA and bin46.fa_assembly.RAST.CDS.2379

Aminobenzoate degradation
1. Acylamide aminohydrolase, EC 3.5.1.4
   H2O + Benzamide → NH3 + Benzoate  (cytosol)
   Genes: bin46.fa_assembly.RAST.CDS.3147 and bin46.fa_assembly.RAST.CDS.3147_mRNA
2. 4-Nitrophenyl phosphate phosphohydrolase, EC 3.1.3.41, 3.1.3.1, 3.1.3.2
   H2O + 4-Nitrophenyl phosphate → Phosphate + PNP  (cytosol)
   Genes: bin46.fa_assembly.RAST.CDS.419_mRNA and bin46.fa_assembly.RAST.CDS.419

Lipoic acid metabolism
1. ATP:lipoate adenylyltransferase, EC 2.7.7.63
   ATP + Lipoate → PPi + Lipoyl-AMP  (cytosol)
   Genes: bin46.fa_assembly.RAST.CDS.2589 and bin46.fa_assembly.RAST.CDS.2984_mRNA and bin46.fa_assembly.RAST.CDS.2984 and bin46.fa_assembly.RAST.CDS.2589_mRNA
2. ATP:lipoate adenylyltransferase, EC 2.7.7.63
   ATP + (R)-Lipoic acid → PPi + Lipoyl-AMP  (cytosol)
   Genes: (bin46.fa_assembly.RAST.CDS.2589 and bin46.fa_assembly.RAST.CDS.2984_mRNA and bin46.fa_assembly.RAST.CDS.2984 and bin46.fa_assembly.RAST.CDS.2589_mRNA) or (bin46.fa_assembly.RAST.CDS.2983_mRNA and bin46.fa_assembly.RAST.CDS.2983)

Sulfur metabolism
1. thiosulfate:cyanide sulfurtranserase, EC 2.8.1.1
   HCN + H2S2O3 ⇌ H+ + Sulfite + Thiocyanate  (cytosol)
   Genes: bin46.fa_assembly.RAST.CDS.2997 and bin46.fa_assembly.RAST.CDS.2997_mRNA

Biotin metabolism
1. Biotin:CoA ligase (AMP-forming), EC 6.3.4.15, 6.2.1.11, 6.3.4.9, 6.3.4.11, 6.3.4.10
   ATP + BIOT → PPi + Biotinyl-5-AMP  (cytosol)
   Genes: bin46.fa_assembly.RAST.CDS.360
2. Biotinyl-5'-AMP:apo-[carboxylase] ligase (AMP-forming), EC 6.3.4.11, 6.3.4.9, 6.3.4.10, 6.3.4.15
   Biotinyl-5-AMP + Apo-[carboxylase] ⇌ AMP + H+ + Holo-[carboxylase]  (cytosol)
   Genes: bin46.fa_assembly.RAST.CDS.360

Citric Acid Cycle
1. fumarate reductase, EC 1.3.99.1
   Fumarate + Menaquinol 8 ⇌ Succinate + Menaquinone 8  (cytosol)
   Genes: bin46.fa_assembly.RAST.CDS.2204 and bin46.fa_assembly.RAST.CDS.2204_mRNA
2. fumarate reductase, EC 1.3.99.1
   Fumarate + 2-Demethylmenaquinol 8 ⇌ Succinate + 2-Demethylmenaquinone 8  (cytosol)
   Genes: bin46.fa_assembly.RAST.CDS.2204 and bin46.fa_assembly.RAST.CDS.2204_mRNA

Taurine and hypotaurine metabolism
1. acetyl-CoA:phosphate acetyltransferase, EC 2.3.1.8
   Phosphate + Acetyl-CoA ⇌ CoA + Acetylphosphate  (cytosol)
   Genes: bin46.fa_assembly.RAST.CDS.2275 and bin46.fa_assembly.RAST.CDS.2275_mRNA

Respiration
1. polyphosphate kinase, EC 2.7.4.1
   ATP + Phosphate ⇌ ADP + PPi  (cytosol)
   Genes: bin46.fa_assembly.RAST.CDS.3684 and bin46.fa_assembly.RAST.CDS.3684_mRNA

Oxidoreduction of electron transfer metabolites
1. NADH dehydrogenase (ubiquinone-8 & 3.5 protons), EC 1.6.5.3
   NADH [cytosol] + 4.5 H+ [cytosol] + Ubiquinone-8 [cytosol] → NAD [cytosol] + 3.5 H+ [extracellular space] + Ubiquinol-8 [cytosol]
   Genes: bin46.fa_assembly.RAST.CDS.3644 and bin46.fa_assembly.RAST.CDS.3492 and bin46.fa_assembly.RAST.CDS.922 and bin46.fa_assembly.RAST.CDS.3357_mRNA and bin46.fa_assembly.RAST.CDS.3408 and bin46.fa_assembly.RAST.CDS.3492_mRNA and bin46.fa_assembly.RAST.CDS.1251 and bin46.fa_assembly.RAST.CDS.924 and bin46.fa_assembly.RAST.CDS.3357 and bin46.fa_assembly.RAST.CDS.3408_mRNA and bin46.fa_assembly.RAST.CDS.1251_mRNA and bin46.fa_assembly.RAST.CDS.922_mRNA and bin46.fa_assembly.RAST.CDS.924_mRNA and bin46.fa_assembly.RAST.CDS.3409_mRNA and bin46.fa_assembly.RAST.CDS.3409 and bin46.fa_assembly.RAST.CDS.3644_mRNA

rubber biosynthesis
1. Farnesyl diphosphate:Isopentenyl diphosphate farnesyl cistransferase, EC 2.5.1.-
   Isopentenyldiphosphate + Farnesyldiphosphate → PPi + H+ + trans,trans,cis-Geranylgeranyl diphosphate  (cytosol)
   Genes: bin46.fa_assembly.RAST.CDS.3100_mRNA and bin46.fa_assembly.RAST.CDS.3100

L-lysine biosynthesis V
1. rxn04660, EC 3.5.1.-
   H2O + N2-Acetyl-L-lysine ⇌ Acetate + L-Lysine  (cytosol)
   Genes: bin46.fa_assembly.RAST.CDS.3438 and bin46.fa_assembly.RAST.CDS.3438_mRNA

Lipids
1. acyl-CoA dehydrogenase (hexadecanoyl-CoA)
   NADH + H+ + (2E)-Hexadecenoyl-CoA → NAD + Palmitoyl-CoA  (cytosol)
   Genes: bin46.fa_assembly.RAST.CDS.1049_mRNA and bin46.fa_assembly.RAST.CDS.1049

D-Glutamine and D-glutamate metabolism
1. UDP-N-acetylmuramate:L-alanine ligase (ADP-forming), EC 6.3.2.8
   ATP + L-Alanine + UDP-MurNAc → ADP + Phosphate + H+ + UDP-N-acetylmuramoyl-L-alanine  (cytosol)
   Genes: bin46.fa_assembly.RAST.CDS.1210 and bin46.fa_assembly.RAST.CDS.1210_mRNA
2. UDP-N-acetylmuramoyl-L-alanine:D-glutamate ligase(ADP-forming), EC 6.3.2.9
   ATP + D-Glutamate + UDP-N-acetylmuramoyl-L-alanine → ADP + Phosphate + H+ + UDP-N-acetylmuramoyl-L-alanyl-D-glutamate  (cytosol)
   Genes: bin46.fa_assembly.RAST.CDS.1103_mRNA and bin46.fa_assembly.RAST.CDS.1103

heterolactic fermentation
1. rxn11040, EC 1.1.1.343, 1.1.1.44
   NAD + 6-Phospho-D-gluconate → NADH + CO2 + D-Ribulose5-phosphate  (cytosol)
   Genes: bin46.fa_assembly.RAST.CDS.3351 and bin46.fa_assembly.RAST.CDS.3351_mRNA

Carbohydrates and related molecules
1. 6-phospho-beta-glucosidase
   H2O + Salicin-6P → D-glucose-6-phosphate + Saligenin  (cytosol)
   Genes: bin46.fa_assembly.RAST.CDS.1443 and bin46.fa_assembly.RAST.CDS.1443_mRNA and bin46.fa_assembly.RAST.CDS.3515_mRNA and bin46.fa_assembly.RAST.CDS.3515

Thiamine metabolism
1. ATP:thiamine diphosphotransferase, EC 2.7.6.2
   ATP + Thiamin → AMP + TPP + H+  (cytosol)
   Genes: bin46.fa_assembly.RAST.CDS.1788_mRNA and bin46.fa_assembly.RAST.CDS.1788
2. thiC (gene name), EC 4.1.99.17
   S-Adenosyl-L-methionine + AIR → Formate + L-Methionine + H+ + CO + 4-Amino-5-phosphomethyl-2-methylpyrimidine + 5'-Deoxyadenosine  (cytosol)
   Genes: bin46.fa_assembly.RAST.CDS.1030_mRNA and bin46.fa_assembly.RAST.CDS.1030

Butanoate metabolism
1. Acetoacetate:CoA ligase (AMP-forming), EC 6.2.1.16
   ATP + CoA + Acetoacetate → PPi + AMP + H+ + Acetoacetyl-CoA  (cytosol)
   Genes: bin46.fa_assembly.RAST.CDS.1340 and bin46.fa_assembly.RAST.CDS.1340_mRNA

superpathway of methylglyoxal degradation
1. D-lactate dehydrogenase, EC 1.1.2.4, 1.1.-.-, 1.1.5.-
   D-Lactate + Ubiquinone-8 → Pyruvate + Ubiquinol-8  (cytosol)
   Genes: bin46.fa_assembly.RAST.CDS.1473 and bin46.fa_assembly.RAST.CDS.1473_mRNA

aerobic respiration I (cytochrome c)
1. dihydronicotinamide adenine dinucleotide-coenzyme Q reductase, EC 1.6.5.2, 1.6.5.3, 1.6.5.9
   NADH + H+ + Ubiquinone-8 → NAD + Ubiquinol-8  (cytosol)
   Genes: bin46.fa_assembly.RAST.CDS.3742 and bin46.fa_assembly.RAST.CDS.3742_mRNA
2. fumarate reductase complex (i.e. FRD, involved in anaerobic respiration, repressed in aerobic respiration), EC 1.3.99.1, 1.3.5.1
   Succinate + Ubiquinone-8 → Fumarate + Ubiquinol-8  (cytosol)
   Genes: bin46.fa_assembly.RAST.CDS.2204 and bin46.fa_assembly.RAST.CDS.2204_mRNA

enterobacterial common antigen biosynthesis
1. UDP-N-acetyl-D-glucosamine:undecaprenyl-phosphate N-acetyl-D-glucosamine phosphotransferase, EC 2.7.8.33
   UDP-N-acetylglucosamine + Undecaprenylphosphate ⇌ UMP + Undecaprenyl diphospho N-acetyl-glucosamine  (cytosol)
   Genes: bin46.fa_assembly.RAST.CDS.891_mRNA and bin46.fa_assembly.RAST.CDS.891

Carotenoid biosynthesis
1. 7,9,7',9'-tetracis-lycopene cis-trans-isomerase, EC 5.2.1.-, 5.2.1.13
   7,9,7',9'-Tetra-cis-lycopene ⇌ Lycopene  (cytosol)
   Genes: bin46.fa_assembly.RAST.CDS.1021_mRNA and bin46.fa_assembly.RAST.CDS.1021

hydrogen oxidation III (anaerobic, NADP)
1. hydrogen:NADP+ oxidoreductase, EC 1.12.1.3
   NADP + H2 → NADPH + H+  (cytosol)
   Genes: bin46.fa_assembly.RAST.CDS.79 and bin46.fa_assembly.RAST.CDS.3012_mRNA and bin46.fa_assembly.RAST.CDS.79_mRNA and bin46.fa_assembly.RAST.CDS.3012

pyruvate fermentation to hexanol (engineered)
1. trans-2-hexenoyl-CoA  reductase (NAD+), EC 1.3.1.44
   NADH + H+ + (2E)-Hexenoyl-CoA → NAD + Hexanoyl-CoA  (cytosol)
   Genes: bin46.fa_assembly.RAST.CDS.1049_mRNA and bin46.fa_assembly.RAST.CDS.1049

long-chain fatty acid activation
1. acyl-coenzyme A ligase, EC 6.2.1.3
   ATP + CoA + ocdca → PPi + AMP + H+ + strcoa  (cytosol)
   Genes: bin46.fa_assembly.RAST.CDS.1340 and bin46.fa_assembly.RAST.CDS.1340_mRNA
2. acyl-coenzyme A ligase, EC 6.2.1.3
   ATP + CoA + Myristic acid → PPi + AMP + H+ + Myristoyl-CoA  (cytosol)
   Genes: bin46.fa_assembly.RAST.CDS.1340 and bin46.fa_assembly.RAST.CDS.1340_mRNA

Carbon fixation pathways in prokaryotes
1. Succinate:(acceptor) oxidoreductase, EC 1.3.99.1
   FAD + Succinate + H+ → Fumarate + FADH2  (cytosol)
   Genes: bin46.fa_assembly.RAST.CDS.2204 and bin46.fa_assembly.RAST.CDS.2204_mRNA

Caprolactam degradation
1. epsilon-Caprolactone lactonohydrolase, EC 3.1.1.-, 3.1.1.17
   H2O + 2-Oxepanone ⇌ H+ + 6-Hydroxyhexanoate  (cytosol)
   Genes: bin46.fa_assembly.RAST.CDS.2123 and bin46.fa_assembly.RAST.CDS.2751 and bin46.fa_assembly.RAST.CDS.2751_mRNA and bin46.fa_assembly.RAST.CDS.2123_mRNA

Styrene degradation
1. AMID5, EC 3.5.1.4
   H2O + Acrylamide → NH3 + Acrylate  (cytosol)
   Genes: bin46.fa_assembly.RAST.CDS.3147 and bin46.fa_assembly.RAST.CDS.3147_mRNA

Nucleotide Metabolism
1. adenylate kinase (Inorganic triphosphate)
   AMP + Triphosphate ⇌ ADP + PPi  (cytosol)
   Genes: bin46.fa_assembly.RAST.CDS.2178 and bin46.fa_assembly.RAST.CDS.2178_mRNA and bin46.fa_assembly.RAST.CDS.2975_mRNA and bin46.fa_assembly.RAST.CDS.2975

beta-Alanine metabolism
1. 3-aminopropanal:NAD+ oxidoreductase, EC 1.2.1.5, 1.2.1.3, 1.2.1.-, 1.2.1.19
   NADH + 2 H+ + beta-Alanine ⇌ H2O + NAD + 3-Aminopropanal  (cytosol)
   Genes: bin46.fa_assembly.RAST.CDS.3453_mRNA and bin46.fa_assembly.RAST.CDS.3453
2. (R)-Pantoate:beta-alanine ligase (AMP-forming), EC 6.3.2.1
   ATP + beta-Alanine + Pantoate → PPi + AMP + 2 H+ + PAN  (cytosol)
   Genes: bin46.fa_assembly.RAST.CDS.2322_mRNA and bin46.fa_assembly.RAST.CDS.2322

superpathway of histidine, purine, and pyrimidine biosynthesis
1. (S)-dihydroorotate:quinone oxidoreductase, EC 1.3.5.2, 1.3.3.1
   S-Dihydroorotate + Ubiquinone-8 → Orotate + Ubiquinol-8  (cytosol)
   Genes: bin46.fa_assembly.RAST.CDS.125 and bin46.fa_assembly.RAST.CDS.125_mRNA

Other Amino Acid Metabolism
1. Acetamide amidohydrolase, EC 3.5.1.4
   H2O + Acetamide → NH3 + Acetate  (cytosol)
   Genes: bin46.fa_assembly.RAST.CDS.3147 and bin46.fa_assembly.RAST.CDS.3147_mRNA

Tryptophan metabolism
1. Indole-3-acetamide amidohydrolase, EC 3.5.1.4
   H2O + Indole-3-acetamide → NH3 + Indoleacetate  (cytosol)
   Genes: bin46.fa_assembly.RAST.CDS.3147 and bin46.fa_assembly.RAST.CDS.3147_mRNA
2. rxn02989
   2-Amino-3-carboxymuconate semialdehyde → H2O + Quinolinate  (cytosol)

muropeptide degradation
1. L-alanyl-gamma-glutamate epimerase, EC 5.1.1.-, 5.1.1.20
   L-alanine-D-glutamate ⇌ L-alanine-L-glutamate  (cytosol)
   Genes: bin46.fa_assembly.RAST.CDS.2125 and bin46.fa_assembly.RAST.CDS.2125_mRNA

sedoheptulose bisphosphate bypass
1. ATP:Sedoheptulose 7-phosphate 1-phosphotransferase, EC 2.7.1.11
   ATP + Sedoheptulose7-phosphate → ADP + H+ + Sedoheptulose 1,7-bisphosphate  (cytosol)
   Genes: bin46.fa_assembly.RAST.CDS.33_mRNA and bin46.fa_assembly.RAST.CDS.33 and bin46.fa_assembly.RAST.CDS.666_mRNA and bin46.fa_assembly.RAST.CDS.2499 and bin46.fa_assembly.RAST.CDS.666 and bin46.fa_assembly.RAST.CDS.2499_mRNA

Benzoate degradation
1. 4-Carboxymethylbut-3-en-4-olide enol-lactonohydrolase, EC 3.1.1.24
   H2O + 3-oxoadipate-enol-lactone → H+ + 3-Oxoadipate  (cytosol)
   Genes: bin46.fa_assembly.RAST.CDS.853_mRNA and bin46.fa_assembly.RAST.CDS.853

pentose phosphate pathway (oxidative branch) I
1. D-glucose-6-phosphate:NADP+ 1-oxidoreductase, EC 1.1.1.363, 1.1.1.49
   NADP + D-glucose-6-phosphate → NADPH + H+ + 6-phospho-D-glucono-1-5-lactone  (cytosol)
   Genes: bin46.fa_assembly.RAST.CDS.1761 and bin46.fa_assembly.RAST.CDS.1761_mRNA

Fatty acid activation
1. fatty-acid--CoA ligase (octadecenoate)
   ATP + CoA + octadecenoate → PPi + AMP + Octadecenoyl-CoA  (cytosol)
   Genes: bin46.fa_assembly.RAST.CDS.1340 and bin46.fa_assembly.RAST.CDS.1340_mRNA

Sphingolipid metabolism
1. Palmitoyl-CoA:L-serine C-palmitoyltransferase (decarboxylating), EC 2.3.1.50
   L-Serine + H+ + Palmitoyl-CoA → CoA + CO2 + 3-Dehydrosphinganine  (cytosol)
   Genes: bin46.fa_assembly.RAST.CDS.1142_mRNA and bin46.fa_assembly.RAST.CDS.1142

cytidylyl molybdenum cofactor biosynthesis
1. molybdenum cofactor cytidylyltransferase, EC 2.7.7.76
   CTP + Mo-molybdopterin ⇌ PPi + MCD  (cytosol)
   Genes: bin46.fa_assembly.RAST.CDS.839 and bin46.fa_assembly.RAST.CDS.839_mRNA

biotin biosynthesis I
1. 3-oxo-pimeloyl-[acp] methyl ester reductase, EC 1.1.1.100
   NADPH + H+ + 3-Ketopimeloyl-ACP-methyl-esters ⇌ NADP + 3-hydroxypimeloyl-ACP-methyl-esters  (cytosol)
   Genes: bin46.fa_assembly.RAST.CDS.304 and bin46.fa_assembly.RAST.CDS.304_mRNA

thiazole biosynthesis II (aerobic bacteria)
1. ATP:[ThiS] adenylyltransferase, EC 2.7.7.73
   ATP + C-terminal Gly-Gly residue → PPi + Adenylated-ThiS-Proteins  (cytosol)
   Genes: bin46.fa_assembly.RAST.CDS.1728_mRNA and bin46.fa_assembly.RAST.CDS.1728

S-methyl-5'-thioadenosine degradation III
1. S-methyl-5'-thioadenosine amidohydrolase, EC 3.5.4.31
   H2O + H+ + 5-Methylthioadenosine ⇌ NH3 + 5'-Deoxy-5'-methylthioinosine  (cytosol)
   Genes: (bin46.fa_assembly.RAST.CDS.2462 and bin46.fa_assembly.RAST.CDS.121) or (bin46.fa_assembly.RAST.CDS.2462 and bin46.fa_assembly.RAST.CDS.121)

superpathway of branched chain amino acid biosynthesis
1. (R)-2,3-Dihydroxy-3-methylbutanoate:NADP+ oxidoreductase (isomerizing), EC 1.1.1.86
   NADP + (2R)-2,3-dihydroxy-3-methylbutanoate ⇌ NADPH + H+ + (2S)-2-hydroxy-2-methyl-3-oxobutanoate  (cytosol)
   Genes: (bin46.fa_assembly.RAST.CDS.2616_mRNA and bin46.fa_assembly.RAST.CDS.2616) or (bin46.fa_assembly.RAST.CDS.1907_mRNA and bin46.fa_assembly.RAST.CDS.1907)

ATP biosynthesis
1. F(1)-ATPase, EC 7.1.2.2, 3.6.3.14
   ADP [cytosol] + Phosphate [cytosol] + 4 H+ [extracellular space] ⇌ H2O [cytosol] + ATP [cytosol] + 3 H+ [cytosol]
   Genes: bin46.fa_assembly.RAST.CDS.485 and bin46.fa_assembly.RAST.CDS.3255 and bin46.fa_assembly.RAST.CDS.3255_mRNA and bin46.fa_assembly.RAST.CDS.2433_mRNA and bin46.fa_assembly.RAST.CDS.2433 and bin46.fa_assembly.RAST.CDS.485_mRNA

prenylated FMNH2 biosynthesis
1. [c0], EC 2.5.1.129
   FMNH2 + DMAP ⇌ Phosphate + 3,3,4,5-tetramethyl-7-[(2S,3S,4R)-2,3,4-trihydroxy-5-(phosphonatooxy)pentyl]-2,3-dihydro-1H,7H-naphtho[1,8-fg]pteridine-9,11(8H,10H)-dione  (cytosol)
   Genes: bin46.fa_assembly.RAST.CDS.1148_mRNA and bin46.fa_assembly.RAST.CDS.1148

superpathway of fucose and rhamnose degradation
1. RXN0-5298, EC 5.1.3.29, 5.1.3.-
   6-deoxy-alpha-L-galactopyranose ⇌ 6-deoxy-beta-L-galactopyranose  (cytosol)
   Genes: bin46.fa_assembly.RAST.CDS.3038_mRNA and bin46.fa_assembly.RAST.CDS.3038

Phosphonate and phosphinate metabolism
1. RXN0-6733, EC 3.6.1.63
   H2O + RPnTP → PPi + 2 H+ + 1-O-(methylphosphinato)-5-O-phosphonato-alpha-D-ribofuranose  (cytosol)
   Genes: bin46.fa_assembly.RAST.CDS.2672 and bin46.fa_assembly.RAST.CDS.2672_mRNA

Entner-Doudoroff pathway III (semi-phosphorylative)
1. RXN-3443, EC 1.2.1.3
   H2O + NAD + Glyceraldehyde3-phosphate ⇌ NADH + 2 H+ + 3-Phosphoglycerate  (cytosol)
   Genes: bin46.fa_assembly.RAST.CDS.3453_mRNA and bin46.fa_assembly.RAST.CDS.3453

thiazole biosynthesis I (facultative anaerobic bacteria)
1. [c0]
   C15812 + Adenylated-ThiS-Proteins + 2 Reducedferredoxin → AMP + Sulfur-Carrier-Proteins-ThiI + C-terminal Gly-NH-CH(2)-C(O)SH residue + 2 Oxidizedferredoxin  (cytosol)
   Genes: bin46.fa_assembly.RAST.CDS.3564 and bin46.fa_assembly.RAST.CDS.1908_mRNA and bin46.fa_assembly.RAST.CDS.1908 and bin46.fa_assembly.RAST.CDS.3564_mRNA

glycogen degradation I
1. maltodextrin phosphorylase, EC 2.4.1.1
   Phosphate + Maltotetraose ⇌ Glucose-1-phosphate + Amylotriose  (cytosol)
   Genes: bin46.fa_assembly.RAST.CDS.1188 and bin46.fa_assembly.RAST.CDS.1188_mRNA

thiazole component of thiamine diphosphate biosynthesis I
1. cysteine:[ThiI sulfur-carrier protein]-L-cysteine sulfurtransferase desulfurase
   L-Cysteine + Sulfur-Carrier-Proteins-ThiI → L-Alanine + C15812  (cytosol)
   Genes: bin46.fa_assembly.RAST.CDS.305 and bin46.fa_assembly.RAST.CDS.916_mRNA and bin46.fa_assembly.RAST.CDS.1132 and bin46.fa_assembly.RAST.CDS.916 and bin46.fa_assembly.RAST.CDS.1132_mRNA and bin46.fa_assembly.RAST.CDS.850 and bin46.fa_assembly.RAST.CDS.850_mRNA

Lysine degradation
1. 6-Amino-2-oxohexanoate cyclation
   2-Oxo-6-aminocaproate → H2O + H+ + delta1-Piperideine-2-carboxylate  (cytosol)

Nucleotide Salvage Pathway
1. ATP aminohydrolase, EC 3.5.4.18
   H2O + ATP + H+ → NH3 + ITP  (cytosol)

Transport, Endoplasmic Reticular
1. O2 transport via diffusion
   O2 [extracellular space] → O2 [cytosol]

aminopropanol phosphate biosynthesis II
1. L-2-amino-3-oxobutanoate decarboxylation (spontaneous)
   H+ + L-2-Amino-acetoacetate → CO2 + Aminoacetone  (cytosol)

L-lysine degradation VII
1. RXN-8243
   H2O2 + 2-Oxo-6-aminocaproate → H2O + CO2 + 5-Aminopentanoate  (cytosol)

Transport, Mitochondrial
1. ethanol transport via diffusion (extracellular to periplasm)
   Ethanol [cytosol] ⇌ Ethanol [extracellular space]
2. CoA transporter
   CoA [extracellular space] → CoA [cytosol]

superpathway of (Kdo)2-lipid A biosynthesis
1. D-arabinose-5-phosphate aldose-ketose-isomerase, EC 5.3.1.13
   D-Ribulose5-phosphate → D-Arabinose5-phosphate  (cytosol)

Methionine Metabolism
1. L-Serine hydro-lyase (adding homocysteine), EC 4.2.1.22
   L-Serine + Homocysteine → Cystathionine + H2O  (cytosol)

Teichoic acid biosynthesis
1. trans-hexaprenyltranstransferase, EC 2.5.1.30, 2.5.1.-
   all-trans-Hexaprenyl diphosphate + Isopentenyldiphosphate → PPi + H+ + all-trans-Heptaprenyl diphosphate  (cytosol)

Fatty acid oxidation
1. hexadecenoyl-coa cis-trans isomerization, EC 5.3.3.8
   Hexadecenoyl-CoA → H+ + (2E)-Hexadecenoyl-CoA  (cytosol)

Synthesis and degradation of ketone bodies
1. acetyl-CoA:acetoacetyl-CoA C-acetyltransferase (thioester-hydrolysing, carboxymethyl-forming), EC 2.3.3.10, 4.1.3.5
   H2O + Acetyl-CoA + Acetoacetyl-CoA → HMG-CoA + CoA + H+  (cytosol)
2. succinyl-CoA:acetoacetate CoA-transferase, EC 2.8.3.5
   Succinate + Acetoacetyl-CoA → Succinyl-CoA + Acetoacetate  (cytosol)

Fatty Acid Metabolism
1. Fatty acid oxidation (n-C16:1)
   7 NADH + PPi + AMP + 8 Acetyl-CoA + 2 H+ + 6 FADH2 → 7 H2O + ATP + 7 NAD + 8 CoA + 6 FAD + hexadecenoate  (cytosol)
2. fatty acid synthase (n-C18:0)
   2 NADPH + 3 H+ + Malonyl-CoA + Palmitate → H2O + 2 NADP + CoA + CO2 + ocdca  (cytosol)

Fatty acid elongation
1. Palmitoyl-CoA hydrolase, EC 3.1.2.22, 3.1.2.2
   H2O + Palmitoyl-CoA → CoA + H+ + Palmitate  (cytosol)